NUCLEOTIDE METABOLISM in an organism or community that the file does not name
Subsystem of reduced_model_S18 (LewisLabUCSD/iCHO3K), a genome-scale metabolic model of an organism or community that the file does not name. It holds 166 reactions and 135 genes.

reaction | equation | compartment | EC | gene rule | PMID
ADK1: adenylate kinase | atp c10h12n5o13p3 + amp c10h12n5o7p <=> 2 adp c10h12n5o10p2 | cytosol | 2.7.4.3 | Cmpk1 or Ak1 or Ak5 or Ak7 or Ak8 or Ak9 or LOC100774576 | -
ADK1m: adenylate kinase, mitochondrial | atp c10h12n5o13p3 + amp c10h12n5o7p <=> 2 adp c10h12n5o10p2 | mitochondrion | 2.7.4.3 | Ak2 or Ak3 or LOC100774512 or Ak4 | -
ADK3m: adentylate kinase (GTP) | gtp c10h12n5o14p3 + amp c10h12n5o7p <=> adp c10h12n5o10p2 + gdp c10h12n5o11p2 | mitochondrion | 2.7.4.10, 2.7.4.4 | Ak3 | -
ADNCYC: adenylate cyclase | atp c10h12n5o13p3 => diphosphate + camp c10h11n5o6p | cytosol | 4.6.1.1 | Adcy1 or Adcy2 or Adcy3 or Adcy4 or Adcy5 or Adcy6 or Adcy7 or Adcy9 or Adcy10 or LOC113837458 | -
ADNK1n: adenosine kinase, nucleus | atp c10h12n5o13p3 + adenosine => H+ + adp c10h12n5o10p2 + amp c10h12n5o7p | nucleus | 2.7.1.20, 2.7.1.74 | Adk | -
ADPRDP: ADPribose diphosphatase | h2o + adpribose c15h21n5o14p2 => amp c10h12n5o7p + 2 H+ + alpha-d-ribose 5-phosphate | cytosol | 3.6.1.13 | Nudt5 or Adprm | -
ATPH1e: ATP diphosphohydrolase | 2 h2o + atp c10h12n5o13p3 => 2 H+ + 2 phosphate + amp c10h12n5o7p | extracellular space | 3.6.1.5 | Entpd3 or Entpd2 or Entpd5 or Entpd1 or Entpd6 or Entpd3 | -
ATPH2e: ATP diphosphohydrolase | h2o + adp c10h12n5o10p2 => H+ + phosphate + amp c10h12n5o7p | extracellular space | 3.1.3, 3.1.3.2, 3.6.1.15 | Entpd3 or Entpd2 or Entpd5 or Entpd1 or Entpd6 or Entpd8 | -
BPNT: 3',5'-bisphosphate nucleotidase | h2o + adenosine 3',5'-bismonophosphate => amp c10h12n5o7p + phosphate | cytosol | 3.1.3.7, 3.1.3.97 | Bpnt1 | -
CYTDK1: ATPcytidine 5-phosphotransferase | atp c10h12n5o13p3 + cytidine => H+ + adp c10h12n5o10p2 + cmp c9h12n3o8p | cytosol | 2.7.1.213, 2.7.1.48 | Uck1 or Uck2 | -
CYTK1: cytidylate kinase (CMP) | atp c10h12n5o13p3 + cmp c9h12n3o8p <=> adp c10h12n5o10p2 + cdp c9h12n3o11p2 | cytosol | 2.7.4.14, 2.7.4.25 | Cmpk1 or Ak9 or Ak7 or Ak8 | -
CYTK10: cytidylate kinase (CMP,dGTP) | dgtp c10h12n5o13p3 + cmp c9h12n3o8p <=> cdp c9h12n3o11p2 + dgdp c10h12n5o10p2 | cytosol | - | Cmpk1 | -
CYTK3: cytidylate kinase (CMP)(GTP) | gtp c10h12n5o14p3 + cmp c9h12n3o8p <=> gdp c10h12n5o11p2 + cdp c9h12n3o11p2 | cytosol | - | Cmpk1 or Ak9 or Ak5 or Ak7 or Ak8 | -
CYTK5: cytidylate kinase (dCMP) | ctp c9h12n3o14p3 + dcmp c9h12n3o7p <=> cdp c9h12n3o11p2 + dcdp c9h12n3o10p2 | cytosol | - | Cmpk1 | -
CYTK6: cytidylate kinase (CMP,CTP) | ctp c9h12n3o14p3 + cmp c9h12n3o8p <=> 2 cdp c9h12n3o11p2 | cytosol | - | Cmpk1 | -
CYTK7: cytidylate kinase (CMP,UTP) | Uridine 5'-triphosphate + cmp c9h12n3o8p <=> udp c9h11n2o12p2 + cdp c9h12n3o11p2 | cytosol | - | Cmpk1 | -
CYTK8: cytidylate kinase (CMP,dATP) | datp c10h12n5o12p3 + cmp c9h12n3o8p <=> cdp c9h12n3o11p2 + dadp c10h12n5o9p2 | cytosol | - | Cmpk1 | -
CYTK9: cytidylate kinase (CMP,dCTP) | cmp c9h12n3o8p + dctp c9h12n3o13p3 <=> cdp c9h12n3o11p2 + dcdp c9h12n3o10p2 | cytosol | - | Cmpk1 | -
NDPK3: nucleoside-diphosphate kinase (ATP:CDP) | atp c10h12n5o13p3 + cdp c9h12n3o11p2 <=> adp c10h12n5o10p2 + ctp c9h12n3o14p3 | cytosol | 2.7.4.6 | LOC100765627 or Nme7 or Nme3 or Ak9 | -
HMR_7161: Dna-Directed Rna Polymerase | 0.18 atp c10h12n5o13p3 + 0.34 gtp c10h12n5o14p3 + 0.3 ctp c9h12n3o14p3 + 0.18 Uridine 5'-triphosphate => diphosphate + rna | cytosol | - | LOC100766101 or Polr3b or Ripor1 or Polr2b or Polr3e or Polr1h or Polr1a or Tut7 or LOC100773010 or Polr2e or Polrmt or Polr2f or Polr2c or LOC100765719 or Polr3g or Papolg or Polr3gl or Polr1b or Polr3f or Tut4 or Polr1e or Polr2d or Polr2k or Polr3a or Tut1 or LOC100765374 or Polr2h or Tent2 or Polr2g or Polr3d or Polr1c or LOC100761930 or Nqo1 or Polr2a or Polr3c or Polr1d or Papolb | -
HMR_7164: Exodeoxyribonuclease Iii | h2o + rna => 0.18 amp c10h12n5o7p + 0.18 ump c9h11n2o9p + 0.3 cmp c9h12n3o8p + 0.34 gmp c10h12n5o8p | cytosol | - | Rad1 or Rad9a or Trex2 or Trex1 | -
r0531: dUTP:cytidine 5-phosphotransferase | cytidine + dutp c9h11n2o14p3 <=> H+ + cmp c9h12n3o8p + dudp c9h11n2o11p2 | cytosol | - | Uck1 or Uck2 | -
NDP8: nucleoside-diphosphatase (dUDP) | h2o + dudp c9h11n2o11p2 => H+ + phosphate + dump c9h11n2o8p | cytosol | 3.6.1.23 | Dtymk | -
TMDS: thymidylate synthase | 5,10-methylenetetrahydrofolate + dump c9h11n2o8p => 7,8-dihydrofolate + dtmp c10h13n2o8p | cytosol | 2.1.1.45 | Tyms | -
DNPH4: 2-deoxynucleoside 5-phosphate N-hydrolase | 2 h2o + dtmp c10h13n2o8p => d-ribitol 5-phosphate + thymine c5h6n2o2 | cytosol | - | Dnph1 | -
DTMPK: dTMP kinase | atp c10h12n5o13p3 + dtmp c10h13n2o8p <=> adp c10h12n5o10p2 + dtdp c10h13n2o11p2 | cytosol | 2.7.4.12, 2.7.4.13, 2.7.4.9 | Dtymk | -
NDPK4: nucleoside-diphosphate kinase (ATP:dTDP) | atp c10h12n5o13p3 + dtdp c10h13n2o11p2 <=> adp c10h12n5o10p2 + dttp c10h13n2o14p3 | cytosol | 2.7.4.6 | LOC100765627 or Nme7 or Nme3 or Ak9 | -
DTTPDP: dTTP diphosphatase | h2o + dttp c10h13n2o14p3 => H+ + diphosphate + dtmp c10h13n2o8p | cytosol | - | Dctpp1 | -
URIDK2: uridylate kinase (dUMP) | atp c10h12n5o13p3 + dump c9h11n2o8p <=> adp c10h12n5o10p2 + dudp c9h11n2o11p2 | cytosol | - | Cmpk1 or Dtymk | -
NDPK6: Nucleoside-diphosphate kinase (ATP:dUDP) | atp c10h12n5o13p3 + dudp c9h11n2o11p2 <=> adp c10h12n5o10p2 + dutp c9h11n2o14p3 | cytosol | 2.7.4.6 | LOC100765627 or Nme7 or Nme3 or Ak9 | -
r1156: dUTP:uridine 5-phosphotransferase Pyrimidine metabolism EC:2.7.1.48 | dutp c9h11n2o14p3 + uridine <=> H+ + ump c9h11n2o9p + dudp c9h11n2o11p2 | cytosol | - | Uck2 or Uck1 or Uckl1 | -
UMPK: UMP kinase | atp c10h12n5o13p3 + ump c9h11n2o9p <=> adp c10h12n5o10p2 + udp c9h11n2o12p2 | cytosol | 2.7.4.14, 2.7.4.22, 2.7.4.4 | Cmpk1 | -
CYTK14: cytidylate kinase (dCMP,UTP) | Uridine 5'-triphosphate + dcmp c9h12n3o7p <=> udp c9h11n2o12p2 + dcdp c9h12n3o10p2 | cytosol | - | Cmpk1 | -
CYTK11: cytidylate kinase (dCMP,dGTP) | dgtp c10h12n5o13p3 + dcmp c9h12n3o7p <=> dgdp c10h12n5o10p2 + dcdp c9h12n3o10p2 | cytosol | - | Cmpk1 | -
CYTK12: cytidylate kinase (dCMP,dCTP) | dctp c9h12n3o13p3 + dcmp c9h12n3o7p <=> 2 dcdp c9h12n3o10p2 | cytosol | - | Cmpk1 | -
CYTK13: cytidylate kinase (dCMP,dATP) | datp c10h12n5o12p3 + dcmp c9h12n3o7p <=> dadp c10h12n5o9p2 + dcdp c9h12n3o10p2 | cytosol | - | Cmpk1 | -
ADKd: adenylate kinase (d form) | datp c10h12n5o12p3 + damp c10h12n5o6p <=> 2 dadp c10h12n5o9p2 | cytosol | - | Cmpk1 or Ak5 | -
DADK1: deoxyadenylate kinase | atp c10h12n5o13p3 + damp c10h12n5o6p <=> adp c10h12n5o10p2 + dadp c10h12n5o9p2 | cytosol | - | Cmpk1 or Ak1 or Ak5 or Ak7 or Ak8 or Ak9 | -
DADK3: deoxyadenylate kinase (GTP) | gtp c10h12n5o14p3 + damp c10h12n5o6p <=> gdp c10h12n5o11p2 + dadp c10h12n5o9p2 | cytosol | - | Cmpk1 | -
NDPK8: Nucleoside-diphosphate kinase (ATP:dADP) | atp c10h12n5o13p3 + dadp c10h12n5o9p2 <=> adp c10h12n5o10p2 + datp c10h12n5o12p3 | cytosol | 2.7.4.6 | LOC100765627 or Nme7 or Nme3 or Ak9 | -
DATPDP: dATP diphosphatase | h2o + datp c10h12n5o12p3 => H+ + diphosphate + damp c10h12n5o6p | cytosol | - | Dctpp1 | -
DNPH2: 2-deoxynucleoside 5-phosphate N-hydrolase | 2 h2o + damp c10h12n5o6p => adenine + d-ribitol 5-phosphate | cytosol | - | Dnph1 | -
PUNP1: purine-nucleoside phosphorylase (Adenosine) | phosphate + adenosine <=> adenine + alpha-d-ribose 1-phosphate | cytosol | 2.4.2.1 | Pnp | -
PUNP7: purine-nucleoside phosphorylase (Xanthosine) | phosphate + xanthosine <=> alpha-d-ribose 1-phosphate + xanthine | cytosol | 2.4.2.-, 2.4.2.1 | Pnp | -
NTD6: 5'-nucleotidase (dAMP) | h2o + damp c10h12n5o6p => phosphate + deoxyadenosine | cytosol | 3.1.3.5, 3.1.3.89 | Nt5c2 or Nt5c or Nt5c1b or Nt5c1a or Nt5c3a or Nt5e | -
DADA: Deoxyadenosine deaminase | H+ + h2o + deoxyadenosine => ammonium + deoxyinosine | cytosol | 3.5.4.4 | Ada | -
DADNK: deoxyadenosine kinase | atp c10h12n5o13p3 + deoxyadenosine => H+ + adp c10h12n5o10p2 + damp c10h12n5o6p | cytosol | 2.7.1.145, 2.7.1.74, 2.7.1.76 | Adk | -
UMPK5: UMP kinase (dATP) | datp c10h12n5o12p3 + ump c9h11n2o9p <=> udp c9h11n2o12p2 + dadp c10h12n5o9p2 | cytosol | - | Cmpk1 | -
NDPK2: nucleoside-diphosphate kinase (ATP:UDP) | atp c10h12n5o13p3 + udp c9h11n2o12p2 <=> adp c10h12n5o10p2 + Uridine 5'-triphosphate | cytosol | 2.7.4.6 | LOC100765627 or Nme7 or Nme3 or Ak9 | -
CTPS1: CTP synthase (NH4) | atp c10h12n5o13p3 + ammonium + Uridine 5'-triphosphate => 2 H+ + phosphate + adp c10h12n5o10p2 + ctp c9h12n3o14p3 | cytosol | 6.3.4.2 | Ctps1 or Ctps2 | -
UMPK2: UMP kinase (CTP) | ctp c9h12n3o14p3 + ump c9h11n2o9p <=> udp c9h11n2o12p2 + cdp c9h12n3o11p2 | cytosol | - | Cmpk1 | -
RNDR3: ribonucleoside-diphosphate reductase (CDP) | reduced thioredoxin + cdp c9h12n3o11p2 => h2o + oxidized thioredoxin + dcdp c9h12n3o10p2 | cytosol | 1.17.4.1 | Rrm1 and (Rrm2b or Rrm2) | -
CYTK2: cytidylate kinase (dCMP) | atp c10h12n5o13p3 + dcmp c9h12n3o7p <=> adp c10h12n5o10p2 + dcdp c9h12n3o10p2 | cytosol | 2.7.4.13, 2.7.4.14, 2.7.4.25 | Cmpk1 or Ak9 or Ak7 or Ak8 | -
CYTK4: cytidylate kinase (dCMP)(GTP) | gtp c10h12n5o14p3 + dcmp c9h12n3o7p <=> gdp c10h12n5o11p2 + dcdp c9h12n3o10p2 | cytosol | - | Cmpk1 or Ak5 or Ak7 or Ak8 | -
NDP6: nucleoside-diphosphatase (dCDP) | h2o + dcdp c9h12n3o10p2 => H+ + phosphate + dcmp c9h12n3o7p | cytosol | 3.6.1.12, 3.6.1.6 | Dctpp1 | -
DNPH3: 2-deoxynucleoside 5-phosphate N-hydrolase | 2 h2o + dcmp c9h12n3o7p => d-ribitol 5-phosphate + cytosine | cytosol | - | Dnph1 | -
NDPK7: nucleoside-diphosphate kinase (ATP:dCDP) | atp c10h12n5o13p3 + dcdp c9h12n3o10p2 <=> adp c10h12n5o10p2 + dctp c9h12n3o13p3 | cytosol | 2.7.4.6 | LOC100765627 or Nme7 or Nme3 or Ak9 | -
DCTPDP: dCTP diphosphatase | h2o + dctp c9h12n3o13p3 => H+ + diphosphate + dcmp c9h12n3o7p | cytosol | - | Dctpp1 | -
UMPK6: UMP kinase (dCTP) | ump c9h11n2o9p + dctp c9h12n3o13p3 <=> udp c9h11n2o12p2 + dcdp c9h12n3o10p2 | cytosol | - | Cmpk1 | -
RNDR4: ribonucleoside-diphosphate reductase (UDP) | reduced thioredoxin + udp c9h11n2o12p2 => h2o + oxidized thioredoxin + dudp c9h11n2o11p2 | cytosol | 1.17.4.1 | Rrm1 and (Rrm2b or Rrm2) | -
TRDR: thioredoxin reductase (NADPH) | H+ + NADPH + oxidized thioredoxin => NADP+ + reduced thioredoxin | cytosol | 1.6.4.5, 1.8.1.9 | Txnrd1 or Txnrd3 | -
RNDR1: ribonucleoside-diphosphate reductase (ADP) | adp c10h12n5o10p2 + reduced thioredoxin => h2o + oxidized thioredoxin + dadp c10h12n5o9p2 | cytosol | 1.17.4.1 | Rrm1 and (Rrm2b or Rrm2) | -
UMPK3: UMP kinase (UTP) | Uridine 5'-triphosphate + ump c9h11n2o9p <=> 2 udp c9h11n2o12p2 | cytosol | - | Cmpk1 | -
UMPK4: UMP kinase (GTP) | gtp c10h12n5o14p3 + ump c9h11n2o9p <=> gdp c10h12n5o11p2 + udp c9h11n2o12p2 | cytosol | - | Cmpk1 | -
UMPK7: UMP kinase (dGTP) | dgtp c10h12n5o13p3 + ump c9h11n2o9p <=> udp c9h11n2o12p2 + dgdp c10h12n5o10p2 | cytosol | - | Cmpk1 | -
DGK1: deoxyguanylate kinase (dGMP:ATP) | atp c10h12n5o13p3 + dgmp c10h12n5o7p <=> adp c10h12n5o10p2 + dgdp c10h12n5o10p2 | cytosol | 2.7.4.12, 2.7.4.13, 2.7.4.8 | Guk1 | -
NDPK5: Nucleoside-diphosphate kinase (ATP:dGDP) | atp c10h12n5o13p3 + dgdp c10h12n5o10p2 <=> adp c10h12n5o10p2 + dgtp c10h12n5o13p3 | cytosol | 2.7.4.6 | LOC100765627 or Nme7 or Nme3 or Ak9 | -
GK1: guanylate kinase (GMP:ATP) | atp c10h12n5o13p3 + gmp c10h12n5o8p <=> adp c10h12n5o10p2 + gdp c10h12n5o11p2 | cytosol | 2.7.4.8 | Guk1 | -
GMPR: GMP reductase | 2 H+ + NADPH + gmp c10h12n5o8p => ammonium + NADP+ + imp c10h11n4o8p | cytosol | 1.7.1.7 | Gmpr2 or Gmpr | -
ADSS: adenylosuccinate synthase | l-aspartate(1-) + gtp c10h12n5o14p3 + imp c10h11n4o8p => 2 H+ + phosphate + gdp c10h12n5o11p2 + n6-(1,2-dicarboxyethyl)-amp | cytosol | 6.3.4.4 | Adss2 or Adss1 | -
ADSL1: adenylosuccinate lyase | n6-(1,2-dicarboxyethyl)-amp => fumarate + amp c10h12n5o7p | cytosol | - | Adsl | -
IMPD: IMP dehydrogenase | h2o + NAD+ + imp c10h11n4o8p => H+ + NADH + xanthosine 5'-phosphate | cytosol | 1.1.1.205 | Impdh1 or Impdh2 | -
GMPS2: GMP synthase | atp c10h12n5o13p3 + h2o + l-glutamine + xanthosine 5'-phosphate => amp c10h12n5o7p + 2 H+ + diphosphate + l-glutamate(1-) + gmp c10h12n5o8p | cytosol | 6.3.5.2 | Gmps | -
NTD9: 5'-nucleotidase (GMP) | h2o + gmp c10h12n5o8p => phosphate + guanosine | cytosol | 3.1.3.5 | Nt5c2 or Nt5c or Nt5c1b or Nt5c1a or Nt5c3a or Nt5e | -
NTD10: 5'-nucleotidase (XMP) | h2o + xanthosine 5'-phosphate => phosphate + xanthosine | cytosol | 3.1.3.5 | Nt5c2 or Nt5c or Nt5c1b or Nt5c1a or Nt5c3a or Nt5e | -
CYTDK2: cytidine kinase (GTP) | gtp c10h12n5o14p3 + cytidine => H+ + gdp c10h12n5o11p2 + cmp c9h12n3o8p | cytosol | 2.7.1.213, 2.7.1.48 | Uck1 or Uck2 | -
CYTDK2m: cytidine kinase (ATP), mitochondrial | atp c10h12n5o13p3 + cytidine => H+ + adp c10h12n5o10p2 + cmp c9h12n3o8p | mitochondrion | 2.7.1.213, 2.7.1.48 | - | -
CYTK1m: cytidylate kinase (CMP),mitochondrial | atp c10h12n5o13p3 + cmp c9h12n3o8p <=> adp c10h12n5o10p2 + cdp c9h12n3o11p2 | mitochondrion | 2.7.4.14, 2.7.4.25 | Cmpk2 | -
NDPK3m: nucleoside-diphosphate kinase (ATP:CDP), mitochondrial | atp c10h12n5o13p3 + cdp c9h12n3o11p2 <=> adp c10h12n5o10p2 + ctp c9h12n3o14p3 | mitochondrion | 2.7.4.6 | Nme6 or Nme4 or Nme3 | -
CYTK1n: cytidylate kinase (CMP),nuclear | atp c10h12n5o13p3 + cmp c9h12n3o8p <=> adp c10h12n5o10p2 + cdp c9h12n3o11p2 | nucleus | 2.7.4.14, 2.7.4.25 | Cmpk1 or Ak9 or Ak7 or Ak8 | -
CYTK10n: cytidylate kinase (CMP,dGTP),nuclear | dgtp c10h12n5o13p3 + cmp c9h12n3o8p <=> cdp c9h12n3o11p2 + dgdp c10h12n5o10p2 | nucleus | - | Cmpk1 | -
CYTK3n: cytidylate kinase (CMP),nuclear | gtp c10h12n5o14p3 + cmp c9h12n3o8p <=> cdp c9h12n3o11p2 + gdp c10h12n5o11p2 | nucleus | - | Cmpk1 or Ak9 or Ak5 or Ak8 | -
CYTK5n: cytidylate kinase (dCMP,CTP),nuclear | ctp c9h12n3o14p3 + dcmp c9h12n3o7p <=> cdp c9h12n3o11p2 + dcdp c9h12n3o10p2 | nucleus | - | Cmpk1 | -
CYTK6n: cytidylate kinase (CMP,CTP),nuclear | ctp c9h12n3o14p3 + cmp c9h12n3o8p <=> 2 cdp c9h12n3o11p2 | nucleus | - | Cmpk1 | -
CYTK7n: cytidylate kinase (CMP,UTP),nuclear | Uridine 5'-triphosphate + cmp c9h12n3o8p <=> cdp c9h12n3o11p2 + udp c9h11n2o12p2 | nucleus | - | Cmpk1 | -
CYTK8n: cytidylate kinase (CMP,dATP),nuclear | datp c10h12n5o12p3 + cmp c9h12n3o8p <=> cdp c9h12n3o11p2 + dadp c10h12n5o9p2 | nucleus | - | Cmpk1 | -
CYTK9n: cytidylate kinase (CMP,dCTP),nuclear | dctp c9h12n3o13p3 + cmp c9h12n3o8p <=> cdp c9h12n3o11p2 + dcdp c9h12n3o10p2 | nucleus | - | Cmpk1 | -
NDPK3n: nucleoside-diphosphate kinase (ATP:CDP),nuclear | atp c10h12n5o13p3 + cdp c9h12n3o11p2 <=> adp c10h12n5o10p2 + ctp c9h12n3o14p3 | nucleus | 2.7.4.6 | LOC100765914 or Ak9 | -
UMPK2n: UMP kinase (CTP),nuclear | ctp c9h12n3o14p3 + ump c9h11n2o9p <=> cdp c9h12n3o11p2 + udp c9h11n2o12p2 | nucleus | - | Cmpk1 | -
CYTK14n: cytidylate kinase (dCMP,CTP),nuclear | Uridine 5'-triphosphate + dcmp c9h12n3o7p <=> dcdp c9h12n3o10p2 + udp c9h11n2o12p2 | nucleus | - | Cmpk1 | -
CYTK11n: cytidylate kinase (dCMP,dGTP),nuclear | dgtp c10h12n5o13p3 + dcmp c9h12n3o7p <=> dgdp c10h12n5o10p2 + dcdp c9h12n3o10p2 | nucleus | - | Cmpk1 | -
CYTK12n: cytidylate kinase (dCMP,dCTP),nuclear | dctp c9h12n3o13p3 + dcmp c9h12n3o7p <=> 2 dcdp c9h12n3o10p2 | nucleus | - | Cmpk1 | -
CYTK13n: cytidylate kinase (dCMP,dATP),nuclear | datp c10h12n5o12p3 + dcmp c9h12n3o7p <=> dcdp c9h12n3o10p2 + dadp c10h12n5o9p2 | nucleus | - | Cmpk1 | -
NDPK8n: nucleoside-diphosphate kinase (ATP:dADP), nuclear | atp c10h12n5o13p3 + dadp c10h12n5o9p2 <=> datp c10h12n5o12p3 + adp c10h12n5o10p2 | nucleus | 2.7.4.6 | LOC100765914 or Ak9 | -
UMPK5n: UMP kinase (dATP),nuclear | datp c10h12n5o12p3 + ump c9h11n2o9p <=> dadp c10h12n5o9p2 + udp c9h11n2o12p2 | nucleus | - | Cmpk1 | -
NDPK2n: nucleoside-diphosphate kinase (ATP:UDP), nuclear | atp c10h12n5o13p3 + udp c9h11n2o12p2 <=> adp c10h12n5o10p2 + Uridine 5'-triphosphate | nucleus | 2.7.4.6 | LOC100765914 or Ak9 | -
UMPK3n: UMP kinase (UTP),nuclear | ump c9h11n2o9p + Uridine 5'-triphosphate <=> 2 udp c9h11n2o12p2 | nucleus | - | Cmpk1 | -
UMPK4n: UMP kinase (GTP),nuclear | gtp c10h12n5o14p3 + ump c9h11n2o9p <=> udp c9h11n2o12p2 + gdp c10h12n5o11p2 | nucleus | - | Cmpk1 | -
UMPK6n: UMP kinase (dCTP),nuclear | dctp c9h12n3o13p3 + ump c9h11n2o9p <=> dcdp c9h12n3o10p2 + udp c9h11n2o12p2 | nucleus | - | Cmpk1 | -
CYTK2n: cytidylate kinase (dCMP),nuclear | atp c10h12n5o13p3 + dcmp c9h12n3o7p <=> adp c10h12n5o10p2 + dcdp c9h12n3o10p2 | nucleus | 2.7.4.13, 2.7.4.14, 2.7.4.25 | Cmpk1 or Ak9 or Ak7 or Ak8 | -
CYTK4n: cytidylate kinase (dCMP,GTP),nuclear | gtp c10h12n5o14p3 + dcmp c9h12n3o7p <=> dcdp c9h12n3o10p2 + gdp c10h12n5o11p2 | nucleus | - | Cmpk1 or Ak5 or Ak8 | -
NDPK7n: nucleoside-diphosphate kinase (ATP:dCDP), nuclear | atp c10h12n5o13p3 + dcdp c9h12n3o10p2 <=> dctp c9h12n3o13p3 + adp c10h12n5o10p2 | nucleus | 2.7.4.6 | LOC100765914 or Ak9 | -
DCTPDPn: dCTP diphosphatase, nuclear | dctp c9h12n3o13p3 + h2o => H+ + diphosphate + dcmp c9h12n3o7p | nucleus | 3.6.1.12, 3.6.1.65, 3.6.1.9 | Dctpp1 | -
UMPK7n: UMP kinase (dGTP),nuclear | dgtp c10h12n5o13p3 + ump c9h11n2o9p <=> dgdp c10h12n5o10p2 + udp c9h11n2o12p2 | nucleus | - | Cmpk1 | -
NDPK5n: nucleoside-diphosphate kinase (ATP:dGDP), nuclear | atp c10h12n5o13p3 + dgdp c10h12n5o10p2 <=> dgtp c10h12n5o13p3 + adp c10h12n5o10p2 | nucleus | 2.7.4.6 | LOC100765914 or Ak9 | -
UMPKn: UMP kinase, nuclear | atp c10h12n5o13p3 + ump c9h11n2o9p <=> adp c10h12n5o10p2 + udp c9h11n2o12p2 | nucleus | 2.7.4.14, 2.7.4.22, 2.7.4.4 | Cmpk1 | -
DADAe: Deoxyadenosine deaminase, extracellular | H+ + h2o + deoxyadenosine => ammonium + deoxyinosine | extracellular space | 3.5.4.4 | Ada | -
DCK1mi: deoxycytidine kinase, mitochondrial | atp c10h12n5o13p3 + deoxycytidine => H+ + adp c10h12n5o10p2 + dcmp c9h12n3o7p | mitochondrion | - | Tk2 | -
CYTK2m: cytidylate kinase (dCMP),mitochondrial | atp c10h12n5o13p3 + dcmp c9h12n3o7p <=> adp c10h12n5o10p2 + dcdp c9h12n3o10p2 | mitochondrion | 2.7.4.13, 2.7.4.14, 2.7.4.25 | Cmpk2 | -
NDPK7m: nucleoside-diphosphate kinase (ATP:dCDP), mitochondrial | atp c10h12n5o13p3 + dcdp c9h12n3o10p2 <=> adp c10h12n5o10p2 + dctp c9h12n3o13p3 | mitochondrion | 2.7.4.6 | Nme6 or Nme4 or Nme3 | -
DCTPDPm: dCTP diphosphatase, mitochondrial | h2o + dctp c9h12n3o13p3 => H+ + diphosphate + dcmp c9h12n3o7p | mitochondrion | 3.6.1.12, 3.6.1.65, 3.6.1.9 | Dctpp1 | -
DGNSKm: deoxyguanosine kinase | atp c10h12n5o13p3 + deoxyguanosine => H+ + adp c10h12n5o10p2 + dgmp c10h12n5o7p | mitochondrion | 2.7.1.113, 2.7.1.145, 2.7.1.74 | Dguok | -
DGK2m: deoxyguanylate kinase (dGMP:dATP) (mitochondrial) | datp c10h12n5o12p3 + dgmp c10h12n5o7p <=> dadp c10h12n5o9p2 + dgdp c10h12n5o10p2 | mitochondrion | - | - | -
NDPK8m: nucleoside-diphosphate kinase (ATP:dADP), mitochondrial | atp c10h12n5o13p3 + dadp c10h12n5o9p2 <=> adp c10h12n5o10p2 + datp c10h12n5o12p3 | mitochondrion | 2.7.4.6 | Nme6 or Nme4 or Nme3 | -
NDPK5m: nucleoside-diphosphate kinase (ATP:dGDP), mitochondrial | atp c10h12n5o13p3 + dgdp c10h12n5o10p2 <=> adp c10h12n5o10p2 + dgtp c10h12n5o13p3 | mitochondrion | 2.7.4.6 | Nme6 or Nme4 or Nme3 | -
DURIK1: deoxyuridine kinase (ATP:Deoxyuridine) | atp c10h12n5o13p3 + deoxyuridine => H+ + adp c10h12n5o10p2 + dump c9h11n2o8p | cytosol | 2.7.1.145, 2.7.1.21 | Tk1 or Tk2 | -
GSNKm: guanosine kinase (mitochondrial) | atp c10h12n5o13p3 + guanosine => H+ + adp c10h12n5o10p2 + gmp(3-) | mitochondrion | 2.7.1.73 | - | -
GK1m: guanylate kinase (GMP:ATP), mitochondrial | atp c10h12n5o13p3 + gmp(3-) <=> adp c10h12n5o10p2 + gdp c10h12n5o11p2 | mitochondrion | 2.7.4.8 | Guk1 | -
GUACYC: guanylate cyclase | gtp c10h12n5o14p3 => diphosphate + 3',5'-cyclic gmp | cytosol | 4.6.1.1, 4.6.1.2 | LOC100750501 or Npr1 or Gucy2d or LOC100755503 or Gucy2c or Npr2 or Npr3 or ((Gucy1a2 or Gucy1a1) and (Gucy1b1 or LOC100752832)) | -
INSKm: insosine kinase, mitochondrial | atp c10h12n5o13p3 + inosine => H+ + adp c10h12n5o10p2 + IMP | mitochondrion | 2.7.1.73 | - | -
NDP10ex: nucleoside-diphosphatase (IDP), extracellular | h2o + idp c10h11n4o11p2 => H+ + phosphate + imp c10h11n4o8p | extracellular space | 3.6.1.5, 3.6.1.6, 3.6.1.64 | Cant1 or Entpd1 or Entpd8 or Entpd3 | -
NDP3ex: nucleoside-diphosphatase (GDP), extracellular | h2o + gdp c10h12n5o11p2 => H+ + phosphate + gmp c10h12n5o8p | extracellular space | 3.6.1.42, 3.6.1.5, 3.6.1.6 | Cant1 or Entpd1 or Entpd8 or Entpd3 | -
NTD9e: 5'-nucleotidase (GMP), extracellular | h2o + gmp c10h12n5o8p => phosphate + guanosine | extracellular space | 3.1.3.5 | Nt5e or Nt5c | -
NDP3g: nucleoside-diphosphatase (GDP), Golgi apparatus | gdp c10h12n5o11p2 + h2o => H+ + gmp c10h12n5o8p + phosphate | Golgi apparatus | 3.6.1.42, 3.6.1.5, 3.6.1.6 | Entpd4 | -
NDP7er: nucleoside-diphosphatase (UDP), endoplasmic reticulum | h2o + udp c9h11n2o12p2 => H+ + phosphate + ump c9h11n2o9p | endoplasmic reticulum | 3.1.3.2, 3.6.1.5, 3.6.1.6 | Entpd4 or Cant1 or Entpd5 | -
NDP7g: nucleoside-diphosphatase (UDP), Golgi apparatus | udp c9h11n2o12p2 + h2o => H+ + phosphate + ump c9h11n2o9p | Golgi apparatus | 3.1.3.2, 3.6.1.5, 3.6.1.6 | Entpd4 | -
NDP8ex: nucleoside-diphosphatase (UTP), extracellular | h2o + Uridine 5'-triphosphate => H+ + phosphate + udp c9h11n2o12p2 | extracellular space | 3.1.3.2, 3.6.1.15, 3.6.1.39 | Cant1 or Entpd1 or Entpd8 or Entpd3 | -
NDP7ex: nucleoside-diphosphatase (UDP), extracellular | h2o + udp c9h11n2o12p2 => H+ + phosphate + ump c9h11n2o9p | extracellular space | 3.1.3.2, 3.6.1.5, 3.6.1.6 | Cant1 or Entpd1 or Entpd8 or Entpd3 | -
NDPK1: nucleoside-diphosphate kinase (ATP:GDP) | atp c10h12n5o13p3 + gdp c10h12n5o11p2 <=> adp c10h12n5o10p2 + gtp c10h12n5o14p3 | cytosol | 2.7.4.6 | LOC100765627 or Nme7 or Nme3 or Ak9 | -
NDPK10: nucleoside-diphosphate kinase (ATP:dIDP) | atp c10h12n5o13p3 + didp; 2'-deoxyinosine-5'-diphosphate(3-) <=> adp c10h12n5o10p2 + ditp(4-) | cytosol | 2.7.4.6 | LOC100765627 or Nme7 or Nme3 or Ak9 | -
NDPK10m: nucleoside-diphosphate kinase (ATP:dIDP), mitochondrial | atp c10h12n5o13p3 + didp; 2'-deoxyinosine-5'-diphosphate(3-) <=> adp c10h12n5o10p2 + ditp(4-) | mitochondrion | 2.7.4.6 | Nme6 or Nme4 or Nme3 | -
NDPK10n: nucleoside-diphosphate kinase (ATP:dIDP), nuclear | atp c10h12n5o13p3 + didp; 2'-deoxyinosine-5'-diphosphate(3-) <=> adp c10h12n5o10p2 + ditp(4-) | nucleus | 2.7.4.6 | LOC100765914 or Ak9 | -
NDPK1m: nucleoside-diphosphate kinase (ATP:GDP), mitochondrial | atp c10h12n5o13p3 + gdp c10h12n5o11p2 <=> adp c10h12n5o10p2 + gtp c10h12n5o14p3 | mitochondrion | 2.7.4.6 | Nme6 or Nme4 or Nme3 | -
NDPK1n: nucleoside-diphosphate kinase (ATP:GDP), nuclear | atp c10h12n5o13p3 + gdp c10h12n5o11p2 <=> adp c10h12n5o10p2 + gtp c10h12n5o14p3 | nucleus | 2.7.4.6 | LOC100765914 or Ak9 | -
NDPK2m: nucleoside-diphosphate kinase (ATP:UDP), mitochondrial | atp c10h12n5o13p3 + UDP <=> adp c10h12n5o10p2 + Uridine 5'-triphosphate | mitochondrion | 2.7.4.6 | Nme6 or Nme4 or Nme3 | -
NDPK4m: nucleoside-diphosphate kinase (ATP:dTDP), mitochondrial | atp c10h12n5o13p3 + dtdp c10h13n2o11p2 <=> adp c10h12n5o10p2 + dttp c10h13n2o14p3 | mitochondrion | 2.7.4.6 | Nme6 or Nme4 or Nme3 | -
DTTPDPm: dTTP diphosphatase, mitochondrial | h2o + dttp c10h13n2o14p3 => H+ + diphosphate + dtmp c10h13n2o8p | mitochondrion | 3.6.1.19, 3.6.1.9 | Dctpp1 | -
NDPK4n: nucleoside-diphosphate kinase (ATP:dTDP), nuclear | atp c10h12n5o13p3 + dtdp c10h13n2o11p2 <=> dttp c10h13n2o14p3 + adp c10h12n5o10p2 | nucleus | 2.7.4.6 | LOC100765914 or Ak9 | -
DTTPDPn: dTTP diphosphatase, nuclear | dttp c10h13n2o14p3 + h2o => H+ + diphosphate + DTMP | nucleus | 3.6.1.19, 3.6.1.9 | Dctpp1 | -
NDPK6n: nucleoside-diphosphate kinase (ATP:dUDP), nuclear | atp c10h12n5o13p3 + dudp c9h11n2o11p2 <=> adp c10h12n5o10p2 + dutp c9h11n2o14p3 | nucleus | 2.7.4.6 | LOC100765914 or Ak9 | -
DUTPDPn: dUTP diphosphatase, nuclear | h2o + dutp c9h11n2o14p3 => H+ + diphosphate + dump c9h11n2o8p | nucleus | 3.6.1.-, 3.6.1.23, 3.6.1.9 | Dut | -
NDPK9m: nucleoside-diphosphate kinase (ATP:IDP), mitochondrial | atp c10h12n5o13p3 + idp(3-) <=> adp c10h12n5o10p2 + itp(3-) | mitochondrion | 2.7.4.6 | Nme6 or Nme4 or Nme3 | -
NDPK9n: nucleoside-diphosphate kinase (ATP:IDP), nuclear | atp c10h12n5o13p3 + idp c10h11n4o11p2 <=> adp c10h12n5o10p2 + itp c10h11n4o14p3 | nucleus | 2.7.4.6 | LOC100765914 or Ak9 | -
NTD2m: 5'-nucleotidase (UMP), mitochondrial | h2o + ump(2-) => phosphate + uridine | mitochondrion | 3.1.3.5 | Nt5m | -
NTD4e: 5'-nucleotidase (CMP), extracellular | h2o + cmp c9h12n3o8p => cytidine + phosphate | extracellular space | 3.1.3.5, 3.1.3.91 | Nt5e or Nt5c | -
NTD7: 5'-nucleotidase (AMP) | amp c10h12n5o7p + h2o => phosphate + adenosine | cytosol | 3.1.3.5 | Nt5c2 or Nt5c1b or Nt5c or Nt5c1a or Nt5c3a | -
ADNK1: adenosine kinase | atp c10h12n5o13p3 + adenosine => amp c10h12n5o7p + H+ + adp c10h12n5o10p2 | cytosol | 2.7.1.20, 2.7.1.74 | Adk | -
NTD7e: 5'-nucleotidase (AMP), extracellular | h2o + amp c10h12n5o7p => adenosine + phosphate | extracellular space | 3.1.3.5 | Nt5e or Nt5c | -
NTP3e: nucleoside-triphosphatase (GTP) | h2o + gtp c10h12n5o14p3 => H+ + phosphate + gdp c10h12n5o11p2 | extracellular space | 3.6.1.15, 3.6.1.5, 3.6.5.1 | Cant1 or Entpd1 or Entpd8 or Entpd3 or Ntpcr | -
PDE4g: 3',5'-cyclic-nucleotide phosphodiesterase, Golgi | h2o + 3',5'-cyclic gmp => H+ + gmp c10h12n5o8p | Golgi apparatus | 3.1.4.17, 3.1.4.35 | Pde10a | -
r0394: hypoxanthine dehydrogenase | h2o + NAD+ + hypoxanthine => H+ + NADH + xanthine | cytosol | - | Xdh | -
SADT: sulfate adenylyltransferase | atp c10h12n5o13p3 + H+ + sulfate => diphosphate + adenosine 5'-phosphosulfate | cytosol | 2.7.7.4 | Papss2 or LOC100762413 | -
ADSK: adenylyl-sulfate kinase | atp c10h12n5o13p3 + adenosine 5'-phosphosulfate => H+ + adp c10h12n5o10p2 + 3'-phosphoadenosine 5'-phosphosulfate; (2r,3s,4r,5r)-5-(6-amino-9h-purin-9-yl)-4-hydroxy-2-({[(sulfonatooxy)phosphinato]oxy}methyl)oxolan-3-yl phosphate | cytosol | 2.7.1.25 | Papss2 or LOC100762413 | -
SADTn: sulfate adenylyltransferase, nuclear | H+ + atp c10h12n5o13p3 + sulfate => diphosphate + 5'-adenylyl sulfate(2-) | nucleus | 2.7.7.4 | LOC100762413 or Papss2 | -
ADSKn: adenylyl-sulfate kinase, nuclear | atp c10h12n5o13p3 + 5'-adenylyl sulfate(2-) => H+ + adp c10h12n5o10p2 + 3'-phosphoadenosine 5'-phosphosulfate; (2r,3s,4r,5r)-5-(6-amino-9h-purin-9-yl)-4-hydroxy-2-({[(sulfonatooxy)phosphinato]oxy}methyl)oxolan-3-yl phosphate | nucleus | 2.7.1.25 | LOC100762413 or Papss2 | -
TMDK1m: thymidine kinase (ATP:thymidine) | atp c10h12n5o13p3 + thymidine c10h14n2o5 => H+ + adp c10h12n5o10p2 + dtmp c10h13n2o8p | mitochondrion | 2.7.1.145, 2.7.1.21 | Tk2 | -
UDPGLDCg: UDP-D-glucuronate decarboxylase, Golgi apparatus | H+ + udp-d-glucuronate => udp-d-xylose + co2 | Golgi apparatus | 4.1.1.35 | Uxs1 | -
UMPKm: UMP Kinase, mitochondrial | atp c10h12n5o13p3 + ump(2-) <=> adp c10h12n5o10p2 + UDP | mitochondrion | 2.7.4.14, 2.7.4.22, 2.7.4.4 | Cmpk2 | -
DNPH1: 2-deoxynucleoside 5-phosphate N-hydrolase | 2 h2o + dgmp c10h12n5o7p => d-ribitol 5-phosphate + guanine | cytosol | - | Dnph1 | -
DUTPDPm: dUTP diphosphatase | h2o + dutp c9h11n2o14p3 => H+ + diphosphate + dump c9h11n2o8p | mitochondrion | 3.6.1.-, 3.6.1.23, 3.6.1.9 | Dut or Itpa | -
URIDK2m: uridylate kinase (dUMP), mitochondrial | atp c10h12n5o13p3 + dump c9h11n2o8p <=> adp c10h12n5o10p2 + dudp c9h11n2o11p2 | mitochondrion | 2.7.4.13, 2.7.4.4, 2.7.4.9 | Cmpk2 or Dtymk | -
NDPK6m: nucleoside-diphosphate kinase (ATP:dUDP), mitochondrial | atp c10h12n5o13p3 + dudp c9h11n2o11p2 <=> adp c10h12n5o10p2 + dutp c9h11n2o14p3 | mitochondrion | 2.7.4.6 | Nme6 or Nme4 or Nme3 | -
NDPK9: nucleoside-diphosphate kinase (ATP:IDP) | atp c10h12n5o13p3 + idp c10h11n4o11p2 <=> adp c10h12n5o10p2 + itp c10h11n4o14p3 | cytosol | 2.7.4.6 | LOC100765627 or Nme7 or Nme3 or Ak9 | -
URIK3: uridine kinase (ITP:Uridine) | itp c10h11n4o14p3 + uridine => H+ + idp c10h11n4o11p2 + ump c9h11n2o9p | cytosol | 2.7.1.48 | Uck1 or Uck2 | -
NTD8: 5'-nucleotidase (dGMP) | h2o + dgmp c10h12n5o7p => phosphate + deoxyguanosine | cytosol | 3.1.3.5, 3.1.3.89 | Nt5c2 or Nt5c or Nt5c1b or Nt5c1a or Nt5c3a or Nt5e | -
r0456: deoxyguanosine kinase | atp c10h12n5o13p3 + deoxyguanosine => H+ + adp c10h12n5o10p2 + dgmp c10h12n5o7p | cytosol | - | Dguok | -

Genes: Cmpk1, Ak1, Ak5, Ak7, Ak8, Ak9, LOC100774576, Ak2, Ak3, LOC100774512, Ak4, Adcy1, Adcy2, Adcy3, Adcy4, Adcy5, Adcy6, Adcy7, Adcy9, Adcy10, LOC113837458, Adk, Nudt5, Adprm, Papss2, LOC100762413, Adsl, Adss2, Adss1, Entpd3, Entpd2, Entpd5, Entpd1, Entpd6, Entpd8, Bpnt1, Ctps1, Ctps2, Uck1, Uck2, Cmpk2, Ada, Dctpp1, Tk2, Guk1, Dguok, Dnph1, Dtymk, Tk1, Dut, Itpa, Gmpr2, Gmpr, Gmps, LOC100750501, Npr1, Gucy2d, LOC100755503, Gucy2c, Npr2, Npr3, Gucy1a2, Gucy1a1, Gucy1b1, LOC100752832, LOC100766101, Polr3b, Ripor1, Polr2b, Polr3e, Polr1h, Polr1a, Tut7, LOC100773010, Polr2e, Polrmt, Polr2f, Polr2c, LOC100765719, Polr3g, Papolg, Polr3gl, Polr1b, Polr3f, Tut4, Polr1e, Polr2d, Polr2k, Polr3a, Tut1, LOC100765374, Polr2h, Tent2, Polr2g, Polr3d, Polr1c, LOC100761930, Nqo1, Polr2a, Polr3c, Polr1d, Papolb, Rad1, Rad9a, Trex2, Trex1, Impdh1, Impdh2, Cant1, Entpd4, LOC100765627, Nme7, Nme3, Nme6, Nme4, LOC100765914, Nt5c2, Nt5c, Nt5c1b, Nt5c1a, Nt5c3a, Nt5e, Nt5m, Ntpcr, Pde10a, Pnp, Xdh, Uckl1, Rrm1, Rrm2b, Rrm2, Tyms, Txnrd1, Txnrd3, Uxs1